Published model iNJ661: Arabinogalactan biosynthesis
Organism: Mycobacterium tuberculosis H37Rv
6 reactions and 6 genes.
The model file names no subsystems; reactions are grouped by the subsystem or pathway that their identifiers have in BiGG, VMH, KEGG or MetaCyc, so a group may be only a fragment of its pathway.

1. rhamnosyltransferase (LPS O16 antigen biosynthesis)
   dTDP-L-rhamnose + Undecaprenyl diphospho N-acetyl-glucosamine → dTDP + H+ + rhamanosyl-N-acetylglucosamyl-undecaprenyl diphosphate  (cytosol)
   Genes: wbbL1

2. galactofuranose transferse (M tb)
   H2O + rhamanosyl-N-acetylglucosamyl-undecaprenyl diphosphate + 30 UDP-D-galacto-1,4-furanose → galactofuranosyl(30)-rhamanosyl-N-acetylglucosamyl-undecaprenyl diphosphate (M tb) + 30 H+ + 30 UDP  (cytosol)
   Genes: glfT2

3. arabinofuranosyl transferase (M tb)
   decaprenylphosphoryl-beta-D-arabinofuranose + galactofuranosyl(30)-rhamanosyl-N-acetylglucosamyl-undecaprenyl diphosphate (M tb) → arabinofuranose-galactofuranosyl(30)-rhamanosyl-N-acetylglucosamyl-undecaprenyl diphosphate (M tb) + (E,E,E,E,E,E,E,Z,Z) decaprenyl phosphate  (cytosol)
   Genes: aftA

4. phosphoribose transferase (undecaprenyl phosphate)
   (E,E,E,E,E,E,E,Z,Z) decaprenyl phosphate + 5-Phospho-alpha-D-ribose 1-diphosphate → decaprenylphosphoryl-beta-D-5-phosphoribose + Diphosphate  (cytosol)
   Genes: ubiA

5. decaprenylphosphoryl ribose phosphate dephosphatase
   decaprenylphosphoryl-beta-D-5-phosphoribose + H2O → decaprenylphosphoryl-beta-D-5-ribose + Phosphate  (cytosol)

6. decaprenylphosphoryl  ribose, arabinofuranose isomerization
   decaprenylphosphoryl-beta-D-5-ribose ⇌ decaprenylphosphoryl-beta-D-arabinofuranose  (cytosol)
   Genes: dprE2 and dprE1